A KEGG organism pathway
Organism: Marinarcus sediminis PCE-1
Derived from the reference map by orthology, which does not show that the pathway is active here.
Only part of this genome's gene assignments is listed here.

## Reaction sequence 1 (genes listed for only part of it)
1) D-Fructose 6-phosphate <=> D-Glucosamine 6-phosphate. Reaction R00768.
2) D-Glucosamine 6-phosphate <=> alpha-D-Glucosamine 1-phosphate. Reaction R02060.
3) alpha-D-Glucosamine 1-phosphate <=> N-Acetyl-alpha-D-glucosamine 1-phosphate. Acetyl-CoA + alpha-D-Glucosamine 1-phosphate <=> CoA + N-Acetyl-alpha-D-glucosamine 1-phosphate (R05332, EC 2.3.1.157). Catalysed by bifunctional UDP-N-acetylglucosamine pyrophosphorylase / glucosamine-1-phosphate N-acetyltransferase: glmU (ACNI3C_05340).
4) N-Acetyl-alpha-D-glucosamine 1-phosphate <=> UDP-N-acetyl-alpha-D-glucosamine. UTP + N-Acetyl-alpha-D-glucosamine 1-phosphate <=> Diphosphate + UDP-N-acetyl-alpha-D-glucosamine (R00416, EC 2.7.7.23). Catalysed by bifunctional UDP-N-acetylglucosamine pyrophosphorylase / glucosamine-1-phosphate N-acetyltransferase: glmU.

## Reaction sequence 2
1) Dimethylallyl diphosphate + Isopentenyl diphosphate <=> Geranyl diphosphate. Dimethylallyl diphosphate + Isopentenyl diphosphate <=> Diphosphate + Geranyl diphosphate (R01658, EC 2.5.1.1). Catalysed by geranylgeranyl diphosphate synthase, type II: ACNI3C_01360.
2) Geranyl diphosphate + Isopentenyl diphosphate <=> trans,trans-Farnesyl diphosphate. Geranyl diphosphate + Isopentenyl diphosphate <=> Diphosphate + trans,trans-Farnesyl diphosphate (R02003, EC 2.5.1.10). Catalysed by geranylgeranyl diphosphate synthase, type II: ACNI3C_01360.
3) trans,trans-Farnesyl diphosphate + Isopentenyl diphosphate <=> Geranylgeranyl diphosphate. trans,trans-Farnesyl diphosphate + Isopentenyl diphosphate <=> Diphosphate + Geranylgeranyl diphosphate (R02061, EC 2.5.1.29). Catalysed by geranylgeranyl diphosphate synthase, type II: ACNI3C_01360.

## Further reactions
- Fumarate <=> (S)-Malate. (S)-Malate <=> Fumarate + H2O (R01082, EC 4.2.1.2). Catalysed by fumarate hydratase, class II: fumC (ACNI3C_12070).
- Succinate <=> Succinyl-CoA. ATP + Succinate + CoA <=> ADP + Orthophosphate + Succinyl-CoA (R00405, EC 6.2.1.5). Catalysed by succinyl-CoA synthetase alpha subunit: sucD (ACNI3C_11210).
- 6-(Hydroxymethyl)-7,8-dihydropterin <=> 6-Hydroxymethyl-7,8-dihydropterin diphosphate. ATP + 6-(Hydroxymethyl)-7,8-dihydropterin <=> AMP + 6-Hydroxymethyl-7,8-dihydropterin diphosphate (R03503, EC 2.7.6.3). Catalysed by 2-amino-4-hydroxy-6-hydroxymethyldihydropteridine diphosphokinase: folK (ACNI3C_01185).
- L-Methionine <=> S-Adenosyl-L-methionine. Orthophosphate + Diphosphate + S-Adenosyl-L-methionine <=> ATP + L-Methionine + H2O (R00177, EC 2.5.1.6). Catalysed by S-adenosylmethionine synthetase: metK (ACNI3C_01335).
- 5'-Phosphoribosyl-N-formylglycinamide <=> 2-(Formamido)-N1-(5'-phosphoribosyl)acetamidine. ATP + 5'-Phosphoribosyl-N-formylglycinamide + L-Glutamine + H2O <=> ADP + Orthophosphate + 2-(Formamido)-N1-(5'-phosphoribosyl)acetamidine + L-Glutamate (R04463, EC 6.3.5.3). Catalysed by phosphoribosylformylglycinamidine synthase subunit PurL: purL (ACNI3C_07700).
- 2-(Formamido)-N1-(5'-phosphoribosyl)acetamidine <=> Aminoimidazole ribotide. ATP + 2-(Formamido)-N1-(5'-phosphoribosyl)acetamidine <=> ADP + Orthophosphate + Aminoimidazole ribotide (R04208, EC 6.3.3.1). Catalysed by phosphoribosylformylglycinamidine cyclo-ligase: purM (ACNI3C_03385).
- 3-(Imidazol-4-yl)-2-oxopropyl phosphate <=> L-Histidinol phosphate. L-Histidinol phosphate + 2-Oxoglutarate <=> 3-(Imidazol-4-yl)-2-oxopropyl phosphate + L-Glutamate (R03243, EC 2.6.1.9). Catalysed by histidinol-phosphate aminotransferase: hisC (ACNI3C_02670).
- L-Glutamate <=> L-Glutamyl-tRNA(Glu). tRNA(Glu) + L-Glutamate + ATP <=> L-Glutamyl-tRNA(Glu) + Diphosphate + AMP (R05578, EC 6.1.1.17). Catalysed by glutamyl-tRNA synthetase: gltX (ACNI3C_03510).
- L-Glutamyl-tRNA(Glu) <=> (S)-4-Amino-5-oxopentanoate. L-Glutamyl-tRNA(Glu) + NADPH + H+ <=> (S)-4-Amino-5-oxopentanoate + tRNA(Glu) + NADP+ (R04109, EC 1.2.1.70). Catalysed by glutamyl-tRNA reductase: hemA (ACNI3C_01605).
- Glycine <=> Ammonia. Glycine + Tetrahydrofolate + NAD+ <=> 5,10-Methylenetetrahydrofolate + Ammonia + CO2 + NADH + H+ (R01221, EC 1.4.1.27). Catalysed by dihydrolipoyl dehydrogenase: lpdA (ACNI3C_11070).
- GTP <=> 2,5-Diamino-6-(5-phospho-D-ribosylamino)pyrimidin-4(3H)-one. GTP + 4 H2O <=> Formate + 2,5-Diamino-6-(5-phospho-D-ribosylamino)pyrimidin-4(3H)-one + 2 Orthophosphate (R00425, EC 3.5.4.25). Catalysed by 3,4-dihydroxy 2-butanone 4-phosphate synthase / GTP cyclohydrolase II: ACNI3C_09935.
- D-Ribulose 5-phosphate <=> L-3,4-Dihydroxybutan-2-one 4-phosphate. D-Ribulose 5-phosphate <=> L-3,4-Dihydroxybutan-2-one 4-phosphate + Formate (R07281, EC 4.1.99.12). Catalysed by 3,4-dihydroxy 2-butanone 4-phosphate synthase / GTP cyclohydrolase II: ACNI3C_09935.
- (2S,4S)-4-Hydroxy-2,3,4,5-tetrahydrodipicolinate <=> 2,3,4,5-Tetrahydrodipicolinate. 2,3,4,5-Tetrahydrodipicolinate + NAD+ + H2O <=> (2S,4S)-4-Hydroxy-2,3,4,5-tetrahydrodipicolinate + NADH + H+ (R04198, EC 1.17.1.8). Catalysed by 4-hydroxy-tetrahydrodipicolinate reductase: dapB (ACNI3C_02610).
- (2S,4S)-4-Hydroxy-2,3,4,5-tetrahydrodipicolinate <=> 2,3,4,5-Tetrahydrodipicolinate. 2,3,4,5-Tetrahydrodipicolinate + NADP+ + H2O <=> (2S,4S)-4-Hydroxy-2,3,4,5-tetrahydrodipicolinate + NADPH + H+ (R04199, EC 1.17.1.8). Catalysed by 4-hydroxy-tetrahydrodipicolinate reductase: dapB.
- LL-2,6-Diaminoheptanedioate <=> meso-2,6-Diaminoheptanedioate (R02735, EC 5.1.1.7). Catalysed by diaminopimelate epimerase: dapF (ACNI3C_03400).
- (2S,3R)-3-Hydroxybutane-1,2,3-tricarboxylate <=> Succinate. (2S,3R)-3-Hydroxybutane-1,2,3-tricarboxylate <=> Pyruvate + Succinate (R00409, EC 4.1.3.30). Catalysed by methylisocitrate lyase: prpB (ACNI3C_06290).
- Enzyme N6-(dihydrolipoyl)lysine <=> Enzyme N6-(lipoyl)lysine. Enzyme N6-(dihydrolipoyl)lysine + NAD+ <=> Enzyme N6-(lipoyl)lysine + NADH + H+ (R07618, EC 1.8.1.4). Catalysed by dihydrolipoyl dehydrogenase: lpdA.
- N-Acetyl-L-glutamate 5-phosphate <=> N-Acetyl-L-glutamate 5-semialdehyde. N-Acetyl-L-glutamate 5-semialdehyde + Orthophosphate + NADP+ <=> N-Acetyl-L-glutamate 5-phosphate + NADPH + H+ (R03443, EC 1.2.1.38). Catalysed by N-acetyl-gamma-glutamyl-phosphate reductase: argC (ACNI3C_01905).
- Nitrogen <=> Ammonia. 16 ATP + Nitrogen + 8 Reduced ferredoxin + 8 H+ + 16 H2O <=> 16 Orthophosphate + 16 ADP + 8 Oxidized ferredoxin + 2 Ammonia + Hydrogen (R05185, EC 1.18.6.1). Catalysed by nitrogenase iron protein NifH: nifH (ACNI3C_04065), nifH (ACNI3C_04130).
- 7-Carboxy-7-carbaguanine <=> 7-Cyano-7-carbaguanine. 2 ATP + Ammonia + 7-Carboxy-7-carbaguanine <=> 2 AMP + 2 Diphosphate + 7-Cyano-7-carbaguanine (R09978, EC 6.3.4.20). Catalysed by 7-cyano-7-deazaguanine synthase: queC (ACNI3C_02340).
- 2-Dehydro-3-deoxy-D-arabino-heptonate 7-phosphate <=> 3-Dehydroquinate. 2-Dehydro-3-deoxy-D-arabino-heptonate 7-phosphate <=> 3-Dehydroquinate + Orthophosphate (R03083, EC 4.2.3.4). Catalysed by 3-dehydroquinate synthase: aroB (ACNI3C_11390).
- O-Phospho-4-hydroxy-L-threonine <=> 2-Amino-3-oxo-4-phosphonooxybutyrate. O-Phospho-4-hydroxy-L-threonine + NAD+ <=> 2-Amino-3-oxo-4-phosphonooxybutyrate + NADH + H+ (R05681, EC 1.1.1.262). Catalysed by 4-hydroxythreonine-4-phosphate dehydrogenase: pdxA (ACNI3C_00150).
- 2-Amino-3-oxo-4-phosphonooxybutyrate <=> 3-Amino-2-oxopropyl phosphate. 2-Amino-3-oxo-4-phosphonooxybutyrate <=> 3-Amino-2-oxopropyl phosphate + CO2 (R07406, EC 1.1.1.262). Catalysed by 4-hydroxythreonine-4-phosphate dehydrogenase: pdxA.
- Orotate + 5-Phospho-alpha-D-ribose 1-diphosphate <=> Orotidine 5'-phosphate. Orotidine 5'-phosphate + Diphosphate <=> Orotate + 5-Phospho-alpha-D-ribose 1-diphosphate (R01870, EC 2.4.2.10). Catalysed by orotate phosphoribosyltransferase: pyrE (ACNI3C_04690).
- Allantoate <=> Urea. Allantoate + H2O <=> (S)-Ureidoglycolate + Urea (R02422, EC 3.5.3.4). Catalysed by allantoicase: alc (ACNI3C_08495).
- L-Threonine <=> 2-Oxobutanoate. L-Threonine <=> 2-Oxobutanoate + Ammonia (R00996, EC 4.3.1.19). Catalysed by threonine dehydratase: ilvA (ACNI3C_02255).
- dTMP <=> dTDP. ATP + dTMP <=> ADP + dTDP (R02094, EC 2.7.4.9). Catalysed by dTMP kinase: tmk (ACNI3C_09755).
- Sedoheptulose 7-phosphate <=> D-glycero-beta-D-manno-Heptose 7-phosphate (R05645, EC 5.3.1.28). Catalysed by D-sedoheptulose 7-phosphate isomerase: gmhA (ACNI3C_00060).
- L-Tyrosine <=> 3-(4-Hydroxyphenyl)pyruvate. L-Tyrosine + 2-Oxoglutarate <=> 3-(4-Hydroxyphenyl)pyruvate + L-Glutamate (R00734, EC 2.6.1.9). Catalysed by histidinol-phosphate aminotransferase: hisC.
- L-Serine <=> Pyruvate. L-Serine <=> Pyruvate + Ammonia (R00220, EC 4.3.1.19). Catalysed by threonine dehydratase: ilvA.
- GDP-mannose <=> GDP-4-dehydro-6-deoxy-D-mannose. GDP-mannose <=> GDP-4-dehydro-6-deoxy-D-mannose + H2O (R00888, EC 4.2.1.47). Catalysed by GDPmannose 4,6-dehydratase: gmd (ACNI3C_08705).
- Xanthosine 5'-phosphate <=> GMP. ATP + Xanthosine 5'-phosphate + Ammonia <=> AMP + Diphosphate + GMP (R01230, EC 6.3.5.2). Catalysed by GMP synthase (glutamine-hydrolysing): guaA (ACNI3C_09425).
- Xanthosine 5'-phosphate <=> GMP. ATP + Xanthosine 5'-phosphate + L-Glutamine + H2O <=> AMP + Diphosphate + GMP + L-Glutamate (R01231, EC 6.3.5.2). Catalysed by GMP synthase (glutamine-hydrolysing): guaA.
- Sulfate <=> Adenylyl sulfate. ATP + Sulfate <=> Diphosphate + Adenylyl sulfate (R00529, EC 2.7.7.4). Catalysed by sulfate adenylyltransferase subunit 2: cysD (ACNI3C_04520).
- Dihydrolipoylprotein <=> Lipoylprotein. Dihydrolipoylprotein + NAD+ <=> Lipoylprotein + NADH + H+ (R03815, EC 1.8.1.4). Catalysed by dihydrolipoyl dehydrogenase: lpdA.
- Sedoheptulose 7-phosphate <=> D-glycero-alpha-D-manno-Heptose 7-phosphate (R09769, EC 5.3.1.28). Catalysed by D-sedoheptulose 7-phosphate isomerase: gmhA.
- Phenylpyruvate <=> L-Phenylalanine. L-Phenylalanine + 2-Oxoglutarate <=> Phenylpyruvate + L-Glutamate (R00694, EC 2.6.1.9). Catalysed by histidinol-phosphate aminotransferase: hisC.
- Ubiquinone + NADH + H+ => Ubiquinol + NAD+. Ubiquinone + NADH + H+ + 4 H+ <=> Ubiquinol + NAD+ + 4 H+ (R11945, EC 7.1.1.2). Catalysed by NADH-quinone oxidoreductase subunit F: nuoF (ACNI3C_06600).
- 2-Oxoadipate <=> Glutaryl-CoA. 2-Oxoadipate + CoA + NAD+ <=> Glutaryl-CoA + CO2 + NADH + H+ (R01933, EC 1.2.1.-). Catalysed by dihydrolipoyl dehydrogenase: lpdA.
- Fumarate <=> L-Aspartate. L-Aspartate <=> Fumarate + Ammonia (R00490, EC 4.3.1.1). Catalysed by aspartate ammonia-lyase: aspA (ACNI3C_00310).
- Pyruvate <=> Acetyl-CoA. Pyruvate + CoA + NAD+ <=> Acetyl-CoA + CO2 + NADH + H+ (R00209, EC 1.2.1.104). Catalysed by dihydrolipoyl dehydrogenase: lpdA.
- 2-Oxoglutarate <=> Succinyl-CoA. 2-Oxoglutarate + CoA + NAD+ <=> Succinyl-CoA + CO2 + NADH + H+ (R08549, EC 1.2.1.105). Catalysed by dihydrolipoyl dehydrogenase: lpdA.
- Itaconate <=> Itaconyl-CoA. ATP + Itaconate + CoA <=> ADP + Orthophosphate + Itaconyl-CoA (R02404, EC 6.2.1.5). Catalysed by succinyl-CoA synthetase alpha subunit: sucD.
- Tetrahydrofolate <=> 10-Formyltetrahydrofolate. 10-Formyltetrahydrofolate + H2O <=> Formate + Tetrahydrofolate (R00944, EC 3.5.1.10). Catalysed by formyltetrahydrofolate deformylase: purU (ACNI3C_10250).
- CTP <=> CMP. CTP + H2O <=> CMP + Diphosphate (R00515, EC 3.6.1.-). Catalysed by nucleoside triphosphate pyrophosphatase: maf (ACNI3C_02645).
- dUDP <=> dUMP. ATP + dUMP <=> ADP + dUDP (R02098, EC 2.7.4.9). Catalysed by dTMP kinase: tmk.
- UMP <=> UTP. UTP + H2O <=> UMP + Diphosphate (R00662, EC 3.6.1.-). Catalysed by nucleoside triphosphate pyrophosphatase: maf.
- dTTP <=> dTMP. dTTP + H2O <=> dTMP + Diphosphate (R11323, EC 3.6.1.-). Catalysed by nucleoside triphosphate pyrophosphatase: maf.
- Urea <=> HCO3-. Urea + 2 H2O <=> HCO3- + 2 Ammonia (R13420, EC 3.5.1.5). Catalysed by urease subunit alpha: ureC (ACNI3C_08470).
- Glutaminyl-tRNA <=> L-Glutamyl-tRNA(Gln). Glutaminyl-tRNA + L-Glutamate + Orthophosphate + ADP <=> L-Glutamyl-tRNA(Gln) + L-Glutamine + ATP + H2O (R03905, EC 6.3.5.7). Catalysed by aspartyl-tRNA(Asn)/glutamyl-tRNA(Gln) amidotransferase subunit B: gatB (ACNI3C_03745).

## Other genes on the map
- atpA (ACNI3C_08155): F-type H+/Na+-transporting ATPase subunit alpha [K02111; EC 7.1.2.2, 7.2.2.1]
- atpC (ACNI3C_08170): F-type H+-transporting ATPase subunit epsilon [K02114]

Name of this pathway: Metabolic pathways - Marinarcus sediminis PCE-1
KEGG pathway mseq01100
Class: Pathway map

## Modules complete in this genome
- NADH:quinone oxidoreductase, prokaryotes (M00144)
- Isoleucine biosynthesis, threonine => 2-oxobutanoate => isoleucine (M00570)
- F-type ATPase, prokaryotes and chloroplasts (M00157)
- UDP-GlcNAc biosynthesis, prokaryotes, Fru-6P => UDP-GlcNAc (M00909)
- UDP-MurNAc biosynthesis, Fru-6P => UDP-MurNAc (M00995)
- PreQ1 biosynthesis, GTP => 7-Aminomethyl-7-deazaguanine (M00988)
